Pathway: Fructose and mannose metabolism - Chlamydia trachomatis L2b/Ams1
KEGG pathway ctrm00051
Organism: Chlamydia trachomatis L2b/Ams1 (Prokaryotes > Bacteria > Chlamydiota > Chlamydia)
Projected from a reference pathway through KEGG orthologs, so not all of it need apply to this organism.
Class: Metabolism > Carbohydrate metabolism

[Reactions]
D-Mannose 6-phosphate <=> D-Mannose 1-phosphate (R01818, EC 5.4.2.8). Catalysed by phosphomannomutase: L2BAMS1_00300.
D-Fructose 6-phosphate => D-Fructose 1,6-bisphosphate. ATP + D-Fructose 6-phosphate <=> ADP + D-Fructose 1,6-bisphosphate (R00756, EC 2.7.1.11). Catalysed by 6-phosphofructokinase 1: L2BAMS1_00206.
D-Fructose 6-phosphate <=> D-Fructose 1,6-bisphosphate. Diphosphate + D-Fructose 6-phosphate <=> Orthophosphate + D-Fructose 1,6-bisphosphate (R00764, EC 2.7.1.90). Catalysed by diphosphate-dependent phosphofructokinase: L2BAMS1_00208.
D-Fructose 1,6-bisphosphate <=> D-Glyceraldehyde 3-phosphate. D-Fructose 1,6-bisphosphate <=> Glycerone phosphate + D-Glyceraldehyde 3-phosphate (R01068, EC 4.1.2.13). Catalysed by fructose-bisphosphate aldolase, class I: L2BAMS1_00218.
D-Glyceraldehyde 3-phosphate <=> Glycerone phosphate (R01015, EC 5.3.1.1). Catalysed by triosephosphate isomerase (TIM): L2BAMS1_00337.
D-Fructose 1-phosphate <=> Glycerone phosphate + D-Glyceraldehyde (R02568, EC 4.1.2.13). Catalysed by fructose-bisphosphate aldolase, class I: L2BAMS1_00218.
